# Biosynthesis of nucleotide sugars - Leptogranulimonas caecicola
KEGG pathway lcal01250
Organism: Leptogranulimonas caecicola (Prokaryotes > Bacteria > Actinomycetota > Leptogranulimonas)
Projected from a reference pathway through KEGG orthologs, so not all of it need apply to this organism.
Class: Pathway map

dTDP-L-Rha biosynthesis, Glc-1P => dTDP-L-Rha (module M00793, complete in this genome)
Step 1: D-Glucose 1-phosphate => dTDP-glucose. dTTP + D-Glucose 1-phosphate <=> Diphosphate + dTDP-glucose (R02328, EC 2.7.7.24). Catalysed by glucose-1-phosphate thymidylyltransferase: rmlA_1 (ATTO_10800), rmlA_2 (ATTO_16670).
Step 2: dTDP-glucose => dTDP-4-oxo-6-deoxy-D-glucose. dTDP-glucose <=> dTDP-4-oxo-6-deoxy-D-glucose + H2O (R06513, EC 4.2.1.46). Catalysed by dTDP-glucose 4,6-dehydratase: spsJ (ATTO_16680).
Step 3: dTDP-4-oxo-6-deoxy-D-glucose <=> dTDP-4-dehydro-beta-L-rhamnose (R06514, EC 5.1.3.13). Catalysed by dTDP-4-dehydrorhamnose 3,5-epimerase: ATTO_16700.
Step 4: dTDP-4-dehydro-beta-L-rhamnose => dTDP-L-rhamnose. dTDP-L-rhamnose + NADP+ <=> dTDP-4-dehydro-beta-L-rhamnose + NADPH + H+ (R02777, EC 1.1.1.133). Catalysed by dTDP-4-dehydrorhamnose reductase: ATTO_16690.

UDP-GlcNAc biosynthesis, prokaryotes, Fru-6P => UDP-GlcNAc (module M00909, complete in this genome)
Step 1: D-Fructose 6-phosphate => D-Glucosamine 6-phosphate. L-Glutamine + D-Fructose 6-phosphate <=> L-Glutamate + D-Glucosamine 6-phosphate (R00768, EC 2.6.1.16). Catalysed by glutamine---fructose-6-phosphate transaminase (isomerizing): glmS (ATTO_02350).
Step 2: D-Glucosamine 6-phosphate => alpha-D-Glucosamine 1-phosphate. alpha-D-Glucosamine 1-phosphate <=> D-Glucosamine 6-phosphate (R02060, EC 5.4.2.10). Catalysed by phosphoglucosamine mutase: glmM (ATTO_02340).
Step 3: alpha-D-Glucosamine 1-phosphate => N-Acetyl-alpha-D-glucosamine 1-phosphate. Acetyl-CoA + alpha-D-Glucosamine 1-phosphate <=> CoA + N-Acetyl-alpha-D-glucosamine 1-phosphate (R05332, EC 2.3.1.157). Catalysed by bifunctional UDP-N-acetylglucosamine pyrophosphorylase / glucosamine-1-phosphate N-acetyltransferase: glmU (ATTO_05370).
Step 4: N-Acetyl-alpha-D-glucosamine 1-phosphate => UDP-N-acetyl-alpha-D-glucosamine. UTP + N-Acetyl-alpha-D-glucosamine 1-phosphate <=> Diphosphate + UDP-N-acetyl-alpha-D-glucosamine (R00416, EC 2.7.7.23). Catalysed by bifunctional UDP-N-acetylglucosamine pyrophosphorylase / glucosamine-1-phosphate N-acetyltransferase: glmU.

UDP-Glc biosynthesis, Glc => UDP-Glc (module M00549, complete in this genome)
Step 1: alpha-D-Glucose => alpha-D-Glucose 6-phosphate. ATP + alpha-D-Glucose <=> ADP + alpha-D-Glucose 6-phosphate (R01786, EC 2.7.1.2). Catalysed by glucokinase: ATTO_15110.
Step 2: alpha-D-Glucose 6-phosphate => D-Glucose 1-phosphate. D-Glucose 1-phosphate <=> alpha-D-Glucose 6-phosphate (R00959, EC 5.4.2.2). Catalysed by phosphoglucomutase: ATTO_06350.
Step 3: D-Glucose 1-phosphate => UDP-glucose. UTP + D-Glucose 1-phosphate <=> Diphosphate + UDP-glucose (R00289, EC 2.7.7.9). Catalysed by UTP--glucose-1-phosphate uridylyltransferase: galU (ATTO_02050).

UDP-Galf biosynthesis, UDP-Glc => UDP-Galf (module M01004, complete in this genome)
Step 1: UDP-glucose <=> UDP-alpha-D-galactose (R00291, EC 5.1.3.2). Catalysed by UDP-glucose 4-epimerase: ATTO_05400.
Step 2: UDP-alpha-D-galactose <=> UDP-alpha-D-galactofuranose (R00505, EC 5.4.99.9). Catalysed by UDP-galactopyranose mutase: ATTO_10620.

UDP-GalNAcA biosynthesis, UDP-GlcNAc => UDP-GalNAcA (module M01036, partly present)
Step 1: UDP-N-acetyl-alpha-D-glucosamine => UDP-N-acetyl-2-amino-2-deoxy-D-glucuronate. UDP-N-acetyl-alpha-D-glucosamine + 2 NAD+ + H2O <=> UDP-N-acetyl-2-amino-2-deoxy-D-glucuronate + 2 NADH + 2 H+ (R00421, EC 1.1.1.136). Catalysed by UDP-N-acetyl-D-glucosamine/UDP-N-acetyl-D-galactosamine dehydrogenase: wbtE (ATTO_16650).
Step 2: UDP-N-acetyl-2-amino-2-deoxy-D-glucuronate <=> UDP-N-acetyl-D-galactosaminuronic acid. Reaction R08706. No gene is listed for this step.
Step 3: From the substrate of step 1: UDP-N-acetyl-alpha-D-glucosamine <=> UDP-N-acetyl-D-galactosamine. Reaction R00418. No gene is listed for this step.
Step 4: UDP-N-acetyl-D-galactosamine => UDP-N-acetyl-D-galactosaminuronic acid. UDP-N-acetyl-D-galactosamine + 2 NAD+ + H2O <=> UDP-N-acetyl-D-galactosaminuronic acid + 2 NADH + 2 H+ (R06894, EC 1.1.1.-). Catalysed by UDP-N-acetyl-D-glucosamine/UDP-N-acetyl-D-galactosamine dehydrogenase: wbtE.

Further reactions
- UDP-N-acetyl-alpha-D-glucosamine => UDP-N-acetyl-3-(1-carboxyvinyl)-D-glucosamine. Phosphoenolpyruvate + UDP-N-acetyl-alpha-D-glucosamine <=> UDP-N-acetyl-3-(1-carboxyvinyl)-D-glucosamine + Orthophosphate (R00660, EC 2.5.1.7). Catalysed by UDP-N-acetylglucosamine 1-carboxyvinyltransferase: murA (ATTO_02020).
- D-Fructose 6-phosphate <=> D-Mannose 6-phosphate. D-Mannose 6-phosphate <=> D-Fructose 6-phosphate (R00772, EC 5.3.1.8). Catalysed by mannose-6-phosphate isomerase: pmi_1 (ATTO_01500), manA (ATTO_10700).
- D-Glucose 1-phosphate => ADP-glucose. ATP + D-Glucose 1-phosphate <=> Diphosphate + ADP-glucose (R00948, EC 2.7.7.27). Catalysed by glucose-1-phosphate adenylyltransferase: ATTO_03010.
- alpha-D-Glucose 6-phosphate <=> D-Fructose 6-phosphate (R13199, EC 5.3.1.9). Catalysed by glucose-6-phosphate isomerase: pgi (ATTO_00770).
- UDP-L-arabinose <=> UDP-L-arabinofuranose (R09009, EC 5.4.99.9). Catalysed by UDP-galactopyranose mutase: ATTO_10620.
- D-Fructose => D-Fructose 6-phosphate. ATP + D-Fructose <=> ADP + D-Fructose 6-phosphate (R00760, EC 2.7.1.4). Catalysed by fructokinase: ATTO_11940.

Modules complete in this genome
- UDP-Glc biosynthesis, Glc => UDP-Glc (M00549)
- dTDP-L-Rha biosynthesis, Glc-1P => dTDP-L-Rha (M00793)
- UDP-GlcNAc biosynthesis, prokaryotes, Fru-6P => UDP-GlcNAc (M00909)
- UDP-Galf biosynthesis, UDP-Glc => UDP-Galf (M01004)
